# Nucleotide metabolism - Bacillus anthracis A0248
KEGG pathway bai01232
Organism: Bacillus anthracis A0248 (Prokaryotes > Bacteria > Bacilli > Bacillus)
The steps and any description are KEGG's general ones. This genome's genes are matched to them by orthology.
Class: Pathway map

Deoxyribonucleotide biosynthesis, ADP/GDP/CDP/UDP => dATP/dGTP/dCTP/dUTP (module M00053, complete in this genome)
(1) ADP => dADP. dADP + Thioredoxin disulfide + H2O <=> Thioredoxin + ADP (R02017, EC 1.17.4.1). Catalysed by ribonucleoside-diphosphate reductase alpha chain: BAA_1438, nrdE (BAA_1440); ribonucleoside-diphosphate reductase beta chain: nrdF (BAA_1441).
(2) dADP <=> dATP. ATP + dADP <=> ADP + dATP (R01137, EC 2.7.4.6). Catalysed by nucleoside-diphosphate kinase: BAA_1605.
(3) New starting compound: GDP => dGDP. dGDP + Thioredoxin disulfide + H2O <=> GDP + Thioredoxin (R02019, EC 1.17.4.1). Catalysed by ribonucleoside-diphosphate reductase alpha chain: BAA_1438, nrdE; ribonucleoside-diphosphate reductase beta chain: nrdF.
(4) dGDP <=> dGTP. ATP + dGDP <=> ADP + dGTP (R01857, EC 2.7.4.6). Catalysed by nucleoside-diphosphate kinase: BAA_1605.
(5) New starting compound: CDP => dCDP. dCDP + Thioredoxin disulfide + H2O <=> Thioredoxin + CDP (R02024, EC 1.17.4.1). Catalysed by ribonucleoside-diphosphate reductase alpha chain: BAA_1438, nrdE; ribonucleoside-diphosphate reductase beta chain: nrdF.
(6) dCDP <=> dCTP. ATP + dCDP <=> ADP + dCTP (R02326, EC 2.7.4.6). Catalysed by nucleoside-diphosphate kinase: BAA_1605.
(7) New starting compound: UDP <=> dUDP. dUDP + Thioredoxin disulfide + H2O <=> Thioredoxin + UDP (R02018, EC 1.17.4.1). Catalysed by ribonucleoside-diphosphate reductase alpha chain: BAA_1438, nrdE; ribonucleoside-diphosphate reductase beta chain: nrdF.
(8) dUDP <=> dUTP. ATP + dUDP <=> ADP + dUTP (R02331, EC 2.7.4.6). Catalysed by nucleoside-diphosphate kinase: BAA_1605.

Pyrimidine deoxyribonucleotide biosynthesis, UDP => dTTP (module M00938, complete in this genome)
(1) UDP <=> dUDP. Reaction R02018 (BAA_1438, nrdE, nrdF), as in step 7 of module M00053.
(2) dUDP <=> dUTP. Reaction R02331 (BAA_1605), as in step 8 of module M00053.
(3) dUTP => dUMP. dUTP + H2O <=> dUMP + Diphosphate (R02100, EC 3.6.1.23). Catalysed by dUTP diphosphatase: dut (BAA_4136).
(4) dUMP => dTMP. dUMP + 5,10-Methylenetetrahydrofolate <=> Dihydrofolate + dTMP (R02101, EC 2.1.1.45). Catalysed by thymidylate synthase: thyA (BAA_2300). Alternatively: 5,10-Methylenetetrahydrofolate + dUMP + NADPH + H+ <=> Tetrahydrofolate + dTMP + NADP+ (R06613, EC 2.1.1.148). Catalysed by thymidylate synthase (FAD): BAA_3835.
(5) dTMP => dTDP. ATP + dTMP <=> ADP + dTDP (R02094, EC 2.7.4.9). Catalysed by dTMP kinase: tmk (BAA_0039).
(6) dTDP <=> dTTP. ATP + dTDP <=> ADP + dTTP (R02093, EC 2.7.4.6). Catalysed by nucleoside-diphosphate kinase: BAA_1605.

Guanine ribonucleotide biosynthesis, IMP => GDP,GTP (module M00050, complete in this genome)
(1) IMP => Xanthosine 5'-phosphate. IMP + NAD+ + H2O <=> Xanthosine 5'-phosphate + NADH + H+ (R01130, EC 1.1.1.205). Catalysed by IMP dehydrogenase: guaB (BAA_0014).
(2) Xanthosine 5'-phosphate => GMP. ATP + Xanthosine 5'-phosphate + Ammonia <=> AMP + Diphosphate + GMP (R01230, EC 6.3.5.2). Catalysed by GMP synthase (glutamine-hydrolysing): guaA (BAA_0311). Alternatively: ATP + Xanthosine 5'-phosphate + L-Glutamine + H2O <=> AMP + Diphosphate + GMP + L-Glutamate (R01231, EC 6.3.5.2). Catalysed by GMP synthase (glutamine-hydrolysing): guaA.
(3) GMP <=> GDP. ATP + GMP <=> ADP + GDP (R00332, EC 2.7.4.8). Catalysed by guanylate kinase: BAA_4033.
(4) GDP <=> GTP. ATP + GDP <=> ADP + GTP (R00330, EC 2.7.4.6). Catalysed by nucleoside-diphosphate kinase: BAA_1605.

Pyrimidine ribonucleotide biosynthesis, UMP => UDP/UTP,CDP/CTP (module M00052, complete in this genome)
(1) UMP <=> UDP. ATP + UMP <=> ADP + UDP (R00158, EC 2.7.4.22). Catalysed by uridylate kinase: pyrH1 (BAA_1868), pyrH2 (BAA_3986).
(2) UDP <=> UTP. ATP + UDP <=> ADP + UTP (R00156, EC 2.7.4.6). Catalysed by nucleoside-diphosphate kinase: BAA_1605.
(3) UTP => CTP. ATP + UTP + Ammonia <=> ADP + Orthophosphate + CTP (R00571, EC 6.3.4.2). Catalysed by CTP synthase: pyrG (BAA_5608). Alternatively: ATP + UTP + L-Glutamine + H2O <=> ADP + Orthophosphate + CTP + L-Glutamate (R00573, EC 6.3.4.2). Catalysed by CTP synthase: pyrG.
(4) CTP <=> CDP. ATP + CDP <=> ADP + CTP (R00570, EC 2.7.4.6). Catalysed by nucleoside-diphosphate kinase: BAA_1605.

Adenine ribonucleotide biosynthesis, IMP => ADP,ATP (module M00049, complete in this genome)
(1) IMP => N6-(1,2-Dicarboxyethyl)-AMP. GTP + IMP + L-Aspartate <=> GDP + Orthophosphate + N6-(1,2-Dicarboxyethyl)-AMP (R01135, EC 6.3.4.4). Catalysed by adenylosuccinate synthase: purA (BAA_5751).
(2) N6-(1,2-Dicarboxyethyl)-AMP => AMP. N6-(1,2-Dicarboxyethyl)-AMP <=> Fumarate + AMP (R01083, EC 4.3.2.2). Catalysed by adenylosuccinate lyase: purB (BAA_0345).
(3) AMP <=> ADP. ATP + AMP <=> 2 ADP (R00127, EC 2.7.4.3). Catalysed by adenylate kinase: adk (BAA_0147).
(4) ADP <=> ATP. ATP + NDP <=> ADP + Nucleoside triphosphate (R00331, EC 2.7.4.6). Catalysed by nucleoside-diphosphate kinase: BAA_1605.

Adenine ribonucleotide degradation, AMP => Urate (module M00958, partly present)
(1) AMP => IMP. Reaction R00181. No gene is listed for this step.
(2) IMP => Inosine. IMP + H2O <=> Inosine + Orthophosphate (R01126, EC 3.1.3.5). Catalysed by 5'-nucleotidase: BAA_4343, BAA_5245; 5'-nucleotidase / UDP-sugar diphosphatase: BAA_3213.
(3) From the substrate of step 1: AMP => Adenosine. AMP + H2O <=> Adenosine + Orthophosphate (R00183, EC 3.1.3.5). Catalysed by 5'-nucleotidase: BAA_4343, BAA_5245; 5'-nucleotidase / UDP-sugar diphosphatase: BAA_3213.
(4) Adenosine => Inosine. Adenosine + H2O <=> Inosine + Ammonia (R01560, EC 3.5.4.4). Catalysed by purine-nucleoside/S-methyl-5'-thioadenosine phosphorylase / adenosine deaminase: BAA_4066.
(5) Inosine <=> Hypoxanthine. Inosine + Orthophosphate <=> Hypoxanthine + alpha-D-Ribose 1-phosphate (R01863, EC 2.4.2.1). Catalysed by purine-nucleoside phosphorylase: BAA_4329; purine-nucleoside phosphorylase: deoD (BAA_1551); purine-nucleoside/S-methyl-5'-thioadenosine phosphorylase / adenosine deaminase: BAA_4066.
(6) Hypoxanthine => Xanthine. Reaction R01768 or R01769. No gene is listed for this step.
(7) Xanthine => Urate. Reaction R02103 or R02107. No gene is listed for this step.

Guanine ribonucleotide degradation, GMP => Urate (module M00959, partly present)
(1) GMP => Guanosine. GMP + H2O <=> Guanosine + Orthophosphate (R01227, EC 3.1.3.5). Catalysed by 5'-nucleotidase: BAA_4343, BAA_5245; 5'-nucleotidase / UDP-sugar diphosphatase: BAA_3213.
(2) Guanosine <=> Guanine. Guanosine + Orthophosphate <=> Guanine + alpha-D-Ribose 1-phosphate (R02147, EC 2.4.2.1). Catalysed by purine-nucleoside phosphorylase: BAA_4329; purine-nucleoside phosphorylase: deoD; purine-nucleoside/S-methyl-5'-thioadenosine phosphorylase / adenosine deaminase: BAA_4066.
(3) Guanine => Xanthine. Reaction R01676. No gene is listed for this step.
(4) Xanthine => Urate. Reaction R02103 or R02107. No gene is listed for this step.

Further reactions
  Adenine <=> AMP. AMP + Diphosphate <=> Adenine + 5-Phospho-alpha-D-ribose 1-diphosphate (R00190, EC 2.4.2.7). Catalysed by adenine phosphoribosyltransferase: apt (BAA_4655).
  Adenine => Hypoxanthine. Adenine + H2O <=> Hypoxanthine + Ammonia (R01244, EC 3.5.4.2). Catalysed by adenine deaminase: BAA_3082.
  Hypoxanthine => IMP. IMP + Diphosphate <=> Hypoxanthine + 5-Phospho-alpha-D-ribose 1-diphosphate (R01132, EC 2.4.2.8). Catalysed by hypoxanthine phosphoribosyltransferase: hpt (BAA_0076), hpt2 (BAA_5085).
  GMP => IMP. IMP + Ammonia + NADP+ <=> GMP + NADPH + H+ (R01134, EC 1.7.1.7). Catalysed by GMP reductase: guaC (BAA_5736).
  Deoxyguanosine => dGMP. ATP + Deoxyguanosine <=> ADP + dGMP (R01967, EC 2.7.1.113). Catalysed by deoxyguanosine kinase: BAA_0022.
  dGMP => Deoxyguanosine. dGMP + H2O <=> Deoxyguanosine + Orthophosphate (R01968, EC 3.1.3.5). Catalysed by 5'-nucleotidase: BAA_4343, BAA_5245; 5'-nucleotidase / UDP-sugar diphosphatase: BAA_3213.
  Deoxyguanosine <=> Guanine. Deoxyguanosine + Orthophosphate <=> Guanine + 2-Deoxy-D-ribose 1-phosphate (R01969, EC 2.4.2.1). Catalysed by purine-nucleoside phosphorylase: BAA_4329; purine-nucleoside phosphorylase: deoD.
  Guanine => GMP. GMP + Diphosphate <=> Guanine + 5-Phospho-alpha-D-ribose 1-diphosphate (R01229, EC 2.4.2.22, 2.4.2.8). Catalysed by hypoxanthine phosphoribosyltransferase: hpt, hpt2; xanthine phosphoribosyltransferase: xpt (BAA_1660).
  dGMP <=> dGDP. ATP + dGMP <=> ADP + dGDP (R02090, EC 2.7.4.8). Catalysed by guanylate kinase: BAA_4033.
  Uracil => UMP. UMP + Diphosphate <=> Uracil + 5-Phospho-alpha-D-ribose 1-diphosphate (R00966, EC 2.4.2.9). Catalysed by uracil phosphoribosyltransferase: upp (BAA_5585); pyrimidine operon attenuation protein / uracil phosphoribosyltransferase: pyrR (BAA_4055).
  UMP => Uridine. UMP + H2O <=> Uridine + Orthophosphate (R00963, EC 3.1.3.5). Catalysed by 5'-nucleotidase: BAA_4343, BAA_5245; 5'-nucleotidase / UDP-sugar diphosphatase: BAA_3213.
  Uridine => UMP. ATP + Uridine <=> ADP + UMP (R00964, EC 2.7.1.48). Catalysed by uridine kinase: BAA_3062, BAA_3120, udk (BAA_4628).
  Uridine => UMP. GTP + Uridine <=> GDP + UMP (R00968, EC 2.7.1.48). Catalysed by uridine kinase: BAA_3062, BAA_3120, udk.
  Uridine <=> Uracil. Uridine + Orthophosphate <=> Uracil + alpha-D-Ribose 1-phosphate (R01876, EC 2.4.2.2). Catalysed by pyrimidine-nucleoside phosphorylase: pyn1 (BAA_1962), pyn2 (BAA_4328).
  CMP => Cytidine. CMP + H2O <=> Cytidine + Orthophosphate (R00511, EC 3.1.3.5). Catalysed by 5'-nucleotidase: BAA_4343, BAA_5245; 5'-nucleotidase / UDP-sugar diphosphatase: BAA_3213.
  Cytidine => CMP. ATP + Cytidine <=> ADP + CMP (R00513, EC 2.7.1.48). Catalysed by uridine kinase: BAA_3062, BAA_3120, udk.
  CMP <=> CDP. ATP + CMP <=> ADP + CDP (R00512, EC 2.7.4.25). Catalysed by CMP/dCMP kinase: cmk (BAA_1587).
  Cytidine => CMP. GTP + Cytidine <=> GDP + CMP (R00517, EC 2.7.1.48). Catalysed by uridine kinase: BAA_3062, BAA_3120, udk.
  Cytidine => Uridine. Cytidine + H2O <=> Uridine + Ammonia (R01878, EC 3.5.4.5). Catalysed by cytidine deaminase: cdd1 (BAA_1963), BAA_2915, BAA_3723, cdd2 (BAA_4545).
  Cytidine <=> Cytosine. Cytidine + Orthophosphate <=> Cytosine + alpha-D-Ribose 1-phosphate (R02296, EC 2.4.2.2). Catalysed by pyrimidine-nucleoside phosphorylase: pyn1, pyn2.
  dCMP => dUMP. dCMP + H2O <=> dUMP + Ammonia (R01663, EC 3.5.4.12). Catalysed by dCMP deaminase: comEB (BAA_4571).
  dUMP => dUDP. ATP + dUMP <=> ADP + dUDP (R02098, EC 2.7.4.9). Catalysed by dTMP kinase: tmk.
  dUMP => Deoxyuridine. dUMP + H2O <=> Deoxyuridine + Orthophosphate (R02102, EC 3.1.3.5). Catalysed by 5'-nucleotidase: BAA_4343, BAA_5245; 5'-nucleotidase / UDP-sugar diphosphatase: BAA_3213.
  Deoxyuridine => dUMP. ATP + Deoxyuridine <=> ADP + dUMP (R02099, EC 2.7.1.21). Catalysed by thymidine kinase: tdk (BAA_5600).
  dCMP => Deoxycytidine. dCMP + H2O <=> Deoxycytidine + Orthophosphate (R01664, EC 3.1.3.5). Catalysed by 5'-nucleotidase: BAA_4343, BAA_5245; 5'-nucleotidase / UDP-sugar diphosphatase: BAA_3213.
  Deoxycytidine => dCMP. ATP + Deoxycytidine <=> ADP + dCMP (R01666, EC 2.7.1.74). Catalysed by deoxyadenosine/deoxycytidine kinase: BAA_0021.
  dCMP <=> dCDP. ATP + dCMP <=> ADP + dCDP (R01665, EC 2.7.4.25). Catalysed by CMP/dCMP kinase: cmk.
  Deoxycytidine => Deoxyuridine. Deoxycytidine + H2O <=> Deoxyuridine + Ammonia (R02485, EC 3.5.4.5). Catalysed by cytidine deaminase: cdd1, BAA_2915, BAA_3723, cdd2.
  dTMP => Thymidine. dTMP + H2O <=> Thymidine + Orthophosphate (R01569, EC 3.1.3.5). Catalysed by 5'-nucleotidase: BAA_4343, BAA_5245; 5'-nucleotidase / UDP-sugar diphosphatase: BAA_3213.
  Thymidine => dTMP. ATP + Thymidine <=> ADP + dTMP (R01567, EC 2.7.1.21). Catalysed by thymidine kinase: tdk.
  Thymidine <=> Thymine. Thymidine + Orthophosphate <=> Thymine + 2-Deoxy-D-ribose 1-phosphate (R01570, EC 2.4.2.2). Catalysed by pyrimidine-nucleoside phosphorylase: pyn1, pyn2.
  dTTP => dTMP. dTTP + H2O <=> dTMP + Diphosphate (R11323, EC 3.6.1.-). Catalysed by nucleoside triphosphate pyrophosphatase: maf (BAA_4705).
  Inosine => Hypoxanthine. Inosine + H2O <=> Hypoxanthine + D-Ribose (R01770, EC 3.2.2.1). Catalysed by purine nucleosidase: BAA_2947, BAA_3635, BAA_5370.
  Adenosine => Adenine. Adenosine + H2O <=> Adenine + D-Ribose (R01245, EC 3.2.2.1). Catalysed by purine nucleosidase: BAA_2947, BAA_3635, BAA_5370.
  Adenosine <=> Adenine. Adenosine + Orthophosphate <=> Adenine + alpha-D-Ribose 1-phosphate (R01561, EC 2.4.2.1). Catalysed by purine-nucleoside phosphorylase: BAA_4329; purine-nucleoside phosphorylase: deoD; purine-nucleoside/S-methyl-5'-thioadenosine phosphorylase / adenosine deaminase: BAA_4066.
  Xanthine => Xanthosine 5'-phosphate. Xanthosine 5'-phosphate + Diphosphate <=> Xanthine + 5-Phospho-alpha-D-ribose 1-diphosphate (R02142, EC 2.4.2.22, 2.4.2.8). Catalysed by hypoxanthine phosphoribosyltransferase: hpt, hpt2; xanthine phosphoribosyltransferase: xpt.
  Xanthosine 5'-phosphate => Xanthosine. Xanthosine 5'-phosphate + H2O <=> Xanthosine + Orthophosphate (R02719, EC 3.1.3.5). Catalysed by 5'-nucleotidase: BAA_4343, BAA_5245; 5'-nucleotidase / UDP-sugar diphosphatase: BAA_3213.
  Xanthosine => Xanthine. Xanthosine + H2O <=> Xanthine + D-Ribose (R02143, EC 3.2.2.1). Catalysed by purine nucleosidase: BAA_2947, BAA_3635, BAA_5370.
  Xanthosine <=> Xanthine. Xanthosine + Orthophosphate <=> Xanthine + alpha-D-Ribose 1-phosphate (R02297, EC 2.4.2.1). Catalysed by purine-nucleoside phosphorylase: BAA_4329; purine-nucleoside phosphorylase: deoD.
  ATP => dATP. ATP + Formate <=> dATP + CO2 + H2O (R11634, EC 1.1.98.6). Catalysed by ribonucleoside-triphosphate reductase (formate): BAA_3692.
  GTP => dGTP. GTP + Formate <=> dGTP + CO2 + H2O (R11633, EC 1.1.98.6). Catalysed by ribonucleoside-triphosphate reductase (formate): BAA_3692.
  UTP => UMP. UTP + H2O <=> UMP + Diphosphate (R00662, EC 3.6.1.-). Catalysed by nucleoside triphosphate pyrophosphatase: maf.
  UTP => dUTP. UTP + Formate <=> dUTP + CO2 + H2O (R11635, EC 1.1.98.6). Catalysed by ribonucleoside-triphosphate reductase (formate): BAA_3692.
  CTP => CMP. CTP + H2O <=> CMP + Diphosphate (R00515, EC 3.6.1.-). Catalysed by nucleoside triphosphate pyrophosphatase: maf.
  CTP => dCTP. CTP + Formate <=> dCTP + CO2 + H2O (R11636, EC 1.1.98.6). Catalysed by ribonucleoside-triphosphate reductase (formate): BAA_3692.
  Guanosine => Guanine. Guanosine + H2O <=> Guanine + D-Ribose (R01677, EC 3.2.2.1). Catalysed by purine nucleosidase: BAA_2947, BAA_3635, BAA_5370.
  XTP => Xanthosine 5'-phosphate. XTP + H2O <=> Xanthosine 5'-phosphate + Diphosphate (R02720, EC 3.6.1.66). Catalysed by XTP/dITP diphosphohydrolase: BAA_4731.
  dIDP <=> dITP. ATP + dIDP <=> ADP + dITP (R03530, EC 2.7.4.6). Catalysed by nucleoside-diphosphate kinase: BAA_1605.
  dITP => 2'-Deoxyinosine 5'-phosphate. dITP + H2O <=> 2'-Deoxyinosine 5'-phosphate + Diphosphate (R03531, EC 3.6.1.66). Catalysed by XTP/dITP diphosphohydrolase: BAA_4731.
  2'-Deoxyinosine 5'-phosphate => Deoxyinosine. 2'-Deoxyinosine 5'-phosphate + H2O <=> Deoxyinosine + Orthophosphate (R12958, EC 3.1.3.5). Catalysed by 5'-nucleotidase: BAA_4343, BAA_5245; 5'-nucleotidase / UDP-sugar diphosphatase: BAA_3213.
  Deoxyinosine <=> Hypoxanthine. Deoxyinosine + Orthophosphate <=> Hypoxanthine + 2-Deoxy-D-ribose 1-phosphate (R02748, EC 2.4.2.1). Catalysed by purine-nucleoside phosphorylase: BAA_4329; purine-nucleoside phosphorylase: deoD.
  XTP => XDP. XTP + H2O <=> XDP + Orthophosphate (R12589, EC 3.6.1.73). Catalysed by inosine/xanthosine triphosphatase: BAA_4955.
  ITP => IDP. ITP + H2O <=> IDP + Orthophosphate (R00719, EC 3.6.1.73). Catalysed by inosine/xanthosine triphosphatase: BAA_4955.
  IDP <=> ITP. ATP + IDP <=> ADP + ITP (R00722, EC 2.7.4.6). Catalysed by nucleoside-diphosphate kinase: BAA_1605.
  dAMP <=> dADP. ATP + dAMP <=> ADP + dADP (R01547, EC 2.7.4.3). Catalysed by adenylate kinase: adk.
  dAMP => Deoxyadenosine. dAMP + H2O <=> Deoxyadenosine + Orthophosphate (R02088, EC 3.1.3.5). Catalysed by 5'-nucleotidase: BAA_4343, BAA_5245; 5'-nucleotidase / UDP-sugar diphosphatase: BAA_3213.
  Deoxyadenosine => dAMP. ATP + Deoxyadenosine <=> ADP + dAMP (R02089, EC 2.7.1.76). Catalysed by deoxyadenosine/deoxycytidine kinase: BAA_0021.
  Deoxyadenosine <=> Adenine. Deoxyadenosine + Orthophosphate <=> Adenine + 2-Deoxy-D-ribose 1-phosphate (R02557, EC 2.4.2.1). Catalysed by purine-nucleoside phosphorylase: BAA_4329; purine-nucleoside phosphorylase: deoD.

Modules complete in this genome
  Adenine ribonucleotide biosynthesis, IMP => ADP,ATP (M00049)
  Guanine ribonucleotide biosynthesis, IMP => GDP,GTP (M00050)
  Pyrimidine ribonucleotide biosynthesis, UMP => UDP/UTP,CDP/CTP (M00052)
  Deoxyribonucleotide biosynthesis, ADP/GDP/CDP/UDP => dATP/dGTP/dCTP/dUTP (M00053)
  Pyrimidine deoxyribonucleotide biosynthesis, UDP => dTTP (M00938)
